Fructose and mannose metabolism in an organism or community that the file does not name
Subsystem of Model Exported from COBRA Toolbox (emilpaulitz/PCM), a genome-scale metabolic model of an organism or community that the file does not name. It holds 13 reactions and 5 genes.

- Adenosine 5-triphosphate + H+, proton + D-Fructose 6-phosphate + 0.226403 prot_G00476 => Adenosine 5-diphosphate + Fructose 1,6-bisphosphate in the chloroplast. ATP:D-fructose-6-phosphate 1-phosphotransferase (EC 2.7.1.11), encoded by ATYo_0_2G21980. Rhea 16109, 16110; KEGG R00756; MetaNetX MNXR145952.
- Adenosine 5-triphosphate + H+, proton + D-Fructose 6-phosphate + 0.226306 prot_G01247 => Adenosine 5-diphosphate + Fructose 1,6-bisphosphate in the chloroplast. ATP:D-fructose-6-phosphate 1-phosphotransferase (EC 2.7.1.11), encoded by ATYo_0_5G60240. Rhea 16109, 16110; KEGG R00756; MetaNetX MNXR145952.
- Adenosine 5-triphosphate + H+, proton + D-Fructose + 0.00129479 prot_Q9C524 => Adenosine 5-diphosphate + D-Fructose 6-phosphate in the chloroplast. ATP:D-fructose 6-phosphotransferase (EC 2.7.1.1, 2.7.1.4), encoded by At1g66430. Rhea 16125, 16126; KEGG R00760; MetaNetX MNXR106668.
- D-Fructose 6-phosphate + 0.447846 prot_standard => 2 H+, proton + D-Mannose 6-phosphate in the chloroplast. D-mannose-6-phosphate aldose-ketose-isomerase (reversible) (EC 5.3.1.8), no gene assigned. Rhea 12356, 12357; MetaNetX MNXR191977. Evidence and GPR from Uniprot or BRENDA
- 2 H+, proton + D-Mannose 6-phosphate + 0.447846 prot_standard => D-Fructose 6-phosphate in the chloroplast. D-mannose-6-phosphate aldose-ketose-isomerase (EC 5.3.1.8), no gene assigned. Rhea 12356, 12357; MetaNetX MNXR191977. Evidence and GPR from Uniprot or BRENDA
- H+, proton + D-Mannose 1-phosphate + Guanosine diphosphate + 0.447846 prot_standard => Orthophosphate + GDP-mannose in the chloroplast. GDP:D-mannose-1-phosphate guanylyltransferase (EC 2.7.7.22), no gene assigned. Rhea 12905, 12906; KEGG R00883; MetaNetX MNXR145513. Evidence and GPR from Uniprot or BRENDA
- GDP-mannose + 1.28653 prot_Q9SNY3 => H2O, water + GDP-4-dehydro-6-deoxy-D-mannose in the chloroplast. GDP-alpha-D-mannose 4,6-hydro-lyase (GDP-4-dehydro-alpha-D-rhamnose-forming); (EC 4.2.1.47), encoded by At5g66280. Rhea 23820, 23821; KEGG R00888; MetaNetX MNXR189638. Evidence and GPR from Uniprot or BRENDA
- Nicotinamide adenine dinucleotide phosphate - reduced + H+, proton + GDP-4-dehydro-6-deoxy-D-mannose + 0.447846 prot_standard => Nicotinamide adenine dinucleotide phosphate + GDP-L-fucose in the chloroplast. GDP-L-fucose:NADP+ 4-oxidoreductase (3,5-epimerizing) (EC 1.1.1.271), no gene assigned. Rhea 18885, 18886; KEGG R05692; MetaNetX MNXR198692. Imported from aragem model, gpr from Uniprot
- H+, proton + D-Mannose 1-phosphate + Guanosine triphosphate + 0.447846 prot_standard => Diphosphate, Pyrophosphate + GDP-mannose in the chloroplast. GTP:alpha-D-mannose-1-phosphate guanylyltransferase (EC 2.7.7.13), no gene assigned. Rhea 15229, 15230; KEGG R00885; MetaNetX MNXR145509. Imported from aragem model, gpr from Uniprot
- 2 H+, proton + D-Mannose 6-phosphate + 0.447846 prot_standard => D-Mannose 1-phosphate in the chloroplast. D-mannose 6-phosphate 1,6-phosphomutase (EC 5.4.2.8), no gene assigned. Rhea 11140, 11141; KEGG R01818; MetaNetX MNXR145703. Evidence and GPR from Uniprot or BRENDA
- D-Mannose 1-phosphate + 0.447846 prot_standard => 2 H+, proton + D-Mannose 6-phosphate in the chloroplast. D-mannose 6-phosphate 1,6-phosphomutase (reversible) (EC 5.4.2.8), no gene assigned. Rhea 11140, 11141; KEGG R01818; MetaNetX MNXR145703. Evidence and GPR from Uniprot or BRENDA
- Glyceraldehyde 3-phosphate + 0.00227774 prot_G00527 => glycerone phosphate in the chloroplast. D-glyceraldehyde-3-phosphate aldose-ketose-isomerase (EC 5.3.1.1), encoded by ATYo_0_2G20830. Rhea 18585, 18586; KEGG R01015; MetaNetX MNXR146574.
- glycerone phosphate + 0.00711163 prot_G00527 => Glyceraldehyde 3-phosphate in the chloroplast. D-glyceraldehyde-3-phosphate aldose-ketose-isomerase (reversible) (EC 5.3.1.1), encoded by ATYo_0_2G20830. Rhea 18585, 18586; KEGG R01015; MetaNetX MNXR146574.

Genes: ATYo_0_2G21980, ATYo_0_5G60240, At1g66430, At5g66280, ATYo_0_2G20830